Fischerella-sp-NIES-3754 (paromita98/RECONSTRUCTION-OF-GENOME-SCALE-METABOLIC-MODEL): sulfide oxidation III (to sulfite)
Organism: an organism or community that the file does not name
3 reactions.

1. Sulfur:oxygen oxidoreductase, EC 1.13.11.18
   H2O + O2 + S => H+ + Sulfite  (cytosol)

2. S-sulfanylglutathione:oxygen oxidoreductase, EC 1.13.11.18
   H2O + O2 + S-Sulfanylglutathione => 2 H+ + GSH + Sulfite  (cytosol)
   KEGG R08678; MetaNetX MNXR112193

3. R08677, EC 1.13.11.18
   H+ + GSH + S <=> S-Sulfanylglutathione  (cytosol)